One subsystem of AGORA2 Clostridioides difficile BI1, a genome-scale metabolic model of Clostridioides difficile BI1, version 2.01: 185 reactions and 112 genes.

1. Demand for ATP, Cytosolic
   ATP + H2O -> ADP + H+ + phosphate  (cytosol)

2. DNA replication
   -> DNA replication  (cytosol)
   Genes: CDBI1_00085 and CDBI1_00025 and CDBI1_01765 and CDBI1_17370 and CDBI1_05925 and CDBI1_12030 and CDBI1_17105 and unknown gene and (CDBI1_15845 or CDBI1_18110 or CDBI1_18673) and CDBI1_00005 and CDBI1_05820 and unknown gene and (CDBI1_19018 or CDBI1_16230) and (CDBI1_05695 or CDBI1_10035) and CDBI1_18653 and CDBI1_00010 and (CDBI1_11605 or CDBI1_19928 or CDBI1_19893 or CDBI1_05985 or CDBI1_16490 or CDBI1_19898) and (CDBI1_19913 or CDBI1_06770) and CDBI1_00030 and unknown gene and CDBI1_12565 and unknown gene and CDBI1_05930

3. Protein biosynthesis
   -> Protein biosynthesis  (cytosol)
   Genes: CDBI1_15945 and CDBI1_00430 and CDBI1_11815 and CDBI1_18085 and CDBI1_00435 and CDBI1_10375 and CDBI1_00405 and CDBI1_13355 and CDBI1_05210 and CDBI1_00470 and CDBI1_12025 and unknown genes and CDBI1_00360 and CDBI1_12715 and CDBI1_00410 and CDBI1_00500 and CDBI1_11810 and CDBI1_00390 and CDBI1_00495 and CDBI1_06035 and CDBI1_05715 and CDBI1_11890 and CDBI1_00485 and CDBI1_00475 and (CDBI1_00070 or CDBI1_13890) and CDBI1_00420 and CDBI1_05735 and CDBI1_00505 and CDBI1_00535 and CDBI1_00545 and CDBI1_00590 and CDBI1_00355 and CDBI1_03265 and CDBI1_00415 and CDBI1_07130 and CDBI1_00270 and CDBI1_00425 and CDBI1_00560 and CDBI1_12445 and CDBI1_18205 and CDBI1_00450 and CDBI1_17055 and CDBI1_00440 and CDBI1_17395 and CDBI1_05290 and CDBI1_03390 and CDBI1_12670 and CDBI1_05220 and CDBI1_13350 and CDBI1_00455 and CDBI1_02630 and CDBI1_00550 and CDBI1_05860 and CDBI1_03260 and CDBI1_00275 and unknown gene and CDBI1_00585 and CDBI1_00490 and CDBI1_12555 and CDBI1_18105 and CDBI1_00445 and unknown gene and CDBI1_00460 and CDBI1_00335 and CDBI1_00465 and CDBI1_00365 and unknown gene and CDBI1_17325 and CDBI1_03335 and CDBI1_10870 and CDBI1_17435 and CDBI1_00385 and CDBI1_18115 and CDBI1_00480 and CDBI1_03330 and CDBI1_00540

4. RNA transcription
   -> RNA transcription  (cytosol)
   Genes: CDBI1_05730 and CDBI1_18200 and unknown genes and CDBI1_05995 and CDBI1_05685 and CDBI1_00375 and unknown gene and CDBI1_00380 and CDBI1_00555 and CDBI1_11990 and (CDBI1_07005 or CDBI1_06775)

Boundary reactions, cytosol, leaves the system: 4-Hydroxy-benzyl alcohol; 5-deoxyribose; 5-Methylthio-D-ribose; Hydroquinone; Biotin; 5-Deoxyadenosine; teichuronic acid (GlcA + GalNac, 45 repeating unit); [ThiS protein].

Boundary reactions, cytosol, both ways: 4,5-dihydroxy-2,3-pentanedione; Produced biomass; Peptidoglycan polymer (n-1 subunits); Sulfur; Thiocarboxy-[ThiS protein].

Boundary reactions, extracellular space, both ways: 2-Dehydro-3-deoxy-D-gluconate; 2-methylbutyrate; 4-Aminobutanoate; (4-hydroxyphenyl)acetaldehyde; 4-hydroxyphenylacetate; trans-4-hydroxy-L-proline; 5-Aminopentanoate; 5-Methylthioadenosine; 7-Aminoclonazepam; L-cysteate(1-); Acetate; Acetaldehyde; N-acetyl-D-glucosamine; Adenine; Adenosylcobalamin; D-alanine; L-alanine; L-alanyl-L-aspartate; L-alanyl-L-glutamine; L-alanyl-L-glutamate; L-alanylglycine; L-alanyl-L-histidine; L-alanyl-L-leucine; L-alanyl-L-threonine; Allantoin; 7-Amino Nitrozepam; L-arabinose; Arbutin; L-arginine; L-asparagine; arsenite; arsenate; L-aspartate; (R)-3-hydroxybutyrate; Biotin; Butyrate; butanesulfonate; calcium(2+); Cob(I)alamin; Cob(II)alamin; Cadmium; cellobiose; L-cysteinylglycine; Methanethiol; Chloramphenicol; Choline; Choline sulfate; Chloride; Carbon dioxide; Co2+; L-Carnitine; chromate; cytosine; Cu2+; L-cysteine; Clonazepam; Gemcitabine; 2,2-Difluorodeoxyuridine; 5,6-Dihydro-5-fluorouracil; 2-deoxy-D-ribose; Ethanolamine; ethanesulfonate; Ethanol; Fe2+; Fe3+; Ferrichrome; Formate; D-Fructose; galactitol; D-Glucosamine; glycolaldehyde; D-glucose; L-glutamate; Glycine; Glycyl-L-asparagine; Glycyl-L-aspartate; glycine betaine; Glycerol 3-phosphate; Gly-Cys; Glycyl-L-glutamine; Glycyl-L-glutamate; Glycylleucine; Glycyl-L-methionine; Glycylphenylalanine; Glycylproline; Glycyl-L-tyrosine; proton; Hydrogen; Water; hexanesulfonate; Hg2+; L-histidine; Hypoxanthine; L-isoleucine; Indole-3-propionate; Isethionic acid; Isobutyrate, 2-Methylpropanoate; Isocaproate; Isovalerate, 3-Methylbutanoate; potassium; D-lactate; L-lactate; Lactose; L-leucine; L-lysine; L-malate; Maltose; Maltohexaose; maltotriose; D-Mannose; Melibiose; D-Methionine; L-methionine; L-methionyl-L-alanine; L-methionine-R-sulfoxide; L-Methionine Sulfoxide; magnesium; Mn2+; D-Mannitol; Molybdate; 3-(n-Morpholino)Propanesulfonic Acid; Menaquinone 7; methanesulfonate; Sodium; Nicotinate; Nitrosochloramphenicol; Ammonium; Nitrazepam, Benzalin, Neozepam; O2; Ornithine; phenylacetate; Lead; p-Cresol; L-phenylalanine; Protoheme; keto-phenylpyruvate; hydrogenphosphate; (R)-Pantothenate; Propionate; Phenylpropanoate; L-proline; Putrescine; Pyridoxamine; Pyridoxine; Pyruvate; D-ribose; Riboflavin; Salicin; D-glucitol; L-serine.

Boundary reactions, extracellular space, both ways: sulfate; Spermidine; Stachyose; Succinate; Sucrose; sulfoacetate; Taurine; Thiamin; L-threonine; trimethylamine; Trehalose; L-tryptophan; L-tyrosine; uracil; L-valine; Xanthine; aldehydo-D-xylose; Zinc.

Genes: CDBI1_00085, CDBI1_00025, CDBI1_01765, CDBI1_17370, CDBI1_05925, CDBI1_12030, CDBI1_17105, CDBI1_15845, CDBI1_18110, CDBI1_18673, CDBI1_00005, CDBI1_05820, CDBI1_19018, CDBI1_16230, CDBI1_05695, CDBI1_10035, CDBI1_18653, CDBI1_00010, CDBI1_11605, CDBI1_19928, CDBI1_19893, CDBI1_05985, CDBI1_16490, CDBI1_19898, CDBI1_19913, CDBI1_06770, CDBI1_00030, CDBI1_12565, CDBI1_05930, CDBI1_15945, CDBI1_00430, CDBI1_11815, CDBI1_18085, CDBI1_00435, CDBI1_10375, CDBI1_00405, CDBI1_13355, CDBI1_05210, CDBI1_00470, CDBI1_12025, CDBI1_00360, CDBI1_12715, CDBI1_00410, CDBI1_00500, CDBI1_11810, CDBI1_00390, CDBI1_00495, CDBI1_06035, CDBI1_05715, CDBI1_11890, CDBI1_00485, CDBI1_00475, CDBI1_00070, CDBI1_13890, CDBI1_00420, CDBI1_05735, CDBI1_00505, CDBI1_00535, CDBI1_00545, CDBI1_00590, CDBI1_00355, CDBI1_03265, CDBI1_00415, CDBI1_07130, CDBI1_00270, CDBI1_00425, CDBI1_00560, CDBI1_12445, CDBI1_18205, CDBI1_00450, CDBI1_17055, CDBI1_00440, CDBI1_17395, CDBI1_05290, CDBI1_03390, CDBI1_12670, CDBI1_05220, CDBI1_13350, CDBI1_00455, CDBI1_02630, CDBI1_00550, CDBI1_05860, CDBI1_03260, CDBI1_00275, CDBI1_00585, CDBI1_00490, CDBI1_12555, CDBI1_18105, CDBI1_00445, CDBI1_00460, CDBI1_00335, CDBI1_00465, CDBI1_00365, CDBI1_17325, CDBI1_03335, CDBI1_10870, CDBI1_17435, CDBI1_00385, CDBI1_18115, CDBI1_00480, CDBI1_03330, CDBI1_00540, CDBI1_05730, CDBI1_18200, CDBI1_05995, CDBI1_05685, CDBI1_00375, CDBI1_00380, CDBI1_00555, CDBI1_11990, CDBI1_07005, CDBI1_06775

Subsystem: Exchange/demand reaction